61648.5 (emmamglass/ProbioticsAndWomensHealth): Drug metabolism - other enzymes
Organism: Kluyvera intermedia
14 reactions and 16 genes.
The model file names no subsystems; reactions are grouped by the subsystem or pathway that their identifiers have in BiGG, VMH, KEGG or MetaCyc, so a group may be only a fragment of its pathway.
The model names genes by KEGG entries, such as kin:AB182_24010. These are probably homologs, not this organism's own genes.

1. 5-fluorouridine:phosphate alpha-D-ribosyltransferase, EC 2.4.2.3
   5-FU + Ribose 1-phosphate -> 5-Fluorouridine + Phosphate  (cytosol)
   Genes: kin:AB182_24010

2. ATP:5-fluorouridine 5'-phosphotransferase, EC 2.7.1.48
   ATP + 5-Fluorouridine <-> 5-Fluorouridine monophosphate + ADP + H+  (cytosol)
   Genes: kin:AB182_07765

3. acetyl-CoA:acetylhydrazine N-acetyltransferase, EC 2.3.1.5
   Acetylhydrazine + Acetyl-CoA -> Diacetylhydrazine + CoA  (cytosol)
   Genes: mav:MAV_0595

4. acetyl-CoA: isoniazid N-acetyltransferase, EC 2.3.1.5
   Isoniazid + Acetyl-CoA -> N-Acetylisoniazid + CoA  (cytosol)
   Genes: mav:MAV_0595

5. 5,6-dihydro-5-fluorouracil amidohydrolase, EC 3.5.2.2
   5-Fluorodihydrouracil + H2O <-> 2-Fluoro-3-ureidopropionic acid + H+  (cytosol)
   Genes: kin:AB182_18610

6. 5'-deoxy-5-fluorouridine:phosphate deoxy-alpha-D-ribosyltransferase, EC 2.4.2.4
   5-Deoxyribose-1-phosphate + 5-FU -> Doxifluridine + Phosphate  (cytosol)
   Genes: kin:AB182_21830

7. 5'-deoxy-5-fluorocytidine aminohydrolase, EC 3.5.4.5
   5'-Deoxy-5-fluorocytidine + H2O + H+ <-> Doxifluridine + NH3  (cytosol)
   Genes: dau:Daud_2046 or kin:AB182_07535

8. 5-fluorodeoxyuridine:phosphate deoxy-alpha-D-ribosyltransferase, EC 2.4.2.4
   deoxyribose-1-phosphate + 5-FU -> Floxuridine + Phosphate  (cytosol)
   Genes: kin:AB182_21830

9. ATP:5-fluorodeoxyuridine 5'-phosphotransferase, EC 2.7.1.21
   ATP + Floxuridine <-> 5-Fluorodeoxyuridine monophosphate + ADP + H+  (cytosol)
   Genes: mety:MRY16398_30870

10. 6-Methylthiopurine 5'-Monophosphate Ribonucleotide:Diphosphate Phospho-D-Ribosyltransferase, EC 2.4.2.8
   6-Methylmercaptopurine + PRPP <-> 6-Methylthioinosine-5'-monophosphate + PPi + H+  (cytosol)
   Genes: paeu:BN889_05176 or kin:AB182_21085

11. 6-Thioinosine 5'-Monophosphate:Diphosphate Phospho-D-Ribosyltransferase, EC 2.4.2.8
   Mercaptopurine + PRPP <-> 6-Thioinosine 5'-monophosphate + PPi + H+  (cytosol)
   Genes: paeu:BN889_05176 or kin:AB182_21085

12. 6-thioinosine 5'-monophosphate:NAD+ oxidoreductase, EC 1.1.1.205
   H2O + NAD + 6-Thioinosine 5'-monophosphate <-> 6-Thioxanthine 5'-monophosphate + NADH + H+  (cytosol)
   Genes: mety:MRY16398_13890 or mol:YLM1_0624

13. 6-Thioxanthine 5'-Monophosphate:L-Glutamine Amido-Ligase (Amp-Forming), EC 6.3.5.2
   6-Thioxanthine 5'-monophosphate + H2O + ATP + L-Glutamine <-> 6-Thioguanosine monophosphate + PPi + AMP + L-Glutamate + 3 H+  (cytosol)
   Genes: mety:MRY16398_02640 or kin:AB182_06005 or kin:AB182_14905 or kin:AB182_26765

14. 6-Thioguanosine Monophosphate:Diphosphate Phospho-D-Ribosyltransferase, EC 2.4.2.8
   Thioguanine + PRPP <-> PPi + H+ + 6-Thioguanosine monophosphate  (cytosol)
   Genes: paeu:BN889_05176 or kin:AB182_21085

Genes: mety:MRY16398_02640, kin:AB182_06005, kin:AB182_14905, kin:AB182_26765, kin:AB182_24010, mav:MAV_0595, kin:AB182_18610, kin:AB182_21830, paeu:BN889_05176, kin:AB182_21085, kin:AB182_07765, mety:MRY16398_13890, mol:YLM1_0624, dau:Daud_2046, kin:AB182_07535, mety:MRY16398_30870